choline biosynthesis III in Ectocarpus
Subsystem of phaeogem Ectocarpus sp3 FEMALE, a genome-scale metabolic model of Ectocarpus. It holds 3 reactions and 7 genes.

1. CTP:choline-phosphate cytidylyltransferase
   CTP + phosphocholine + H+ -> CDP-choline + diphosphate  (cytosol)
   Genes: (Ecto_sp3_F_contig49_12324_1) or (Ecto_sp3_F_contig9231_17376_1)

2. diacylglycerol cholinephosphotransferase
   a 1,2-diacyl-sn-glycerol + CDP-choline <-> a phosphatidylcholine + CMP + H+  (cytosol)
   Genes: (Ecto_sp3_F_contig9864_17905_1 and Ecto_sp3_F_contig2544_7660_1) or (Ecto_sp3_F_contig9864_17905_1) or (Ecto_sp3_F_contig2544_7660_1) or (Ecto_sp3_F_contig14985_3516_1) or (Ecto_sp3_F_contig2911_8629_1)

3. N-acylphosphatidylethanolamine-specific phospholipase D
   a phosphatidylcholine + H2O -> a phosphatidate + choline + H+  (cytosol)
   Genes: Ecto_sp3_F_contig10669_636_1

Genes: Ecto_sp3_F_contig49_12324_1, Ecto_sp3_F_contig9231_17376_1, Ecto_sp3_F_contig10669_636_1, Ecto_sp3_F_contig9864_17905_1, Ecto_sp3_F_contig2544_7660_1, Ecto_sp3_F_contig14985_3516_1, Ecto_sp3_F_contig2911_8629_1